AGORA2 Enterococcus faecalis B3042, a genome-scale metabolic model of Enterococcus faecalis B3042: subsystems with one or two reactions

Benzoate degradation
- 2-Hydroxymuconate ⇌ 4-Oxalocrotonate in the cytosol. 4-oxalocrotonate tautomerase (EC 5.3.2.6), encoded by SAE_RS18675.
- 2-Carboxy-2,5-dihydro-5-oxofuran-2-acetate + H+ → 5-Oxo-4,5-dihydrofuran-2-acetate + CO2 in the cytosol. 4-carboxymuconolactone decarboxylase (EC 4.1.1.44), encoded by SAE_RS20085.

Vitamin B6 metabolism
- H2O + O-Phospho-4-hydroxy-L-threonine → 4-Hydroxy-L-threonine + phosphate in the cytosol. 4-Hydroxy-L-threonine synthase (EC 4.2.3.1), encoded by SAE_RS16785.
- ATP + Pyridoxal → ADP + H+ + Pyridoxal 5-phosphate in the cytosol. Pyridoxal Kinase (EC 2.7.1.35), no gene assigned.

Aminobenzoate degradation
- 4-nitrophenyl phosphate(2-) + H2O → H+ + phosphate + 4-Hydroxynitrobenzene, p-Nitrophenol in the cytosol. 4-Nitrophenyl phosphate phosphohydrolase (EC 3.1.3.1, 3.1.3.2, 3.1.3.41), encoded by SAE_RS05305.

Ascorbate and aldarate metabolism
- L-ascorbate-6-phosphate + H2O → 3-keto-L-gulonate-6-phosphate + H+ in the cytosol. L-ascorbate 6-phosphate lactonase (EC 3.1.1.-), encoded by SAE_RS11150.

Beta-alanine metabolism
- L-aspartate + H+ → beta-alanine + CO2 in the cytosol. Aspartate 1-Decarboxylase (EC 4.1.1.11, 4.1.1.15), encoded by 1157362.3.1777.peg.

Biotin metabolism
- Holocarboxylase (biotin covalent bound to Lys residue of apoC) + ATP + Bicarbonate → ADP + Carboxybiotin-carboxyl-carrier protein + H+ + phosphate in the cytosol. biotin-carboxyl-carrier-protein:carbon-dioxide ligase (ADP-forming), encoded by SAE_RS06545 and unknown gene and SAE_RS18760 and SAE_RS18770.

Nucleotide sugar metabolism
- dTTP + D-Glucose 1-phosphate + H+ → dTDP-glucose(2-) + Diphosphate in the cytosol. Glucose-1-Phosphate Thymidylyltransferase (EC 2.7.7.24), encoded by SAE_RS15960.
- dTDP-glucose(2-) → dTDP-4-dehydro-6-deoxy-alpha-D-glucose(2-) + H2O in the cytosol. DTDPglucose 4, 6-Dehydratase (EC 4.2.1.46), encoded by SAE_RS15865 or SAE_RS15950.

Heparan sulfate degradation
- H2O + Lactulose → D-Fructose + D-Galactose in the cytosol. B-galactosidase (Lactulose), encoded by 1157362.3.1770_15.peg or 1157362.3.2426_12.peg or 1157362.3.778_15.peg.

tRNA Charging
- L-Glutamyl-tRNA(Glu) + H+ + NADPH → L-Glutamate 1-semialdehyde + NADP+ + tRNA (Glu) in the cytosol. glutamyl-tRNA reductase (EC 1.2.1.70), no gene assigned.
- ATP + L-glutamate + tRNA (Glu) → AMP + L-Glutamyl-tRNA(Glu) + Diphosphate in the cytosol. Glutamyl-tRNA synthetase (EC 6.1.1.17), encoded by SAE_RS04375.

Tetrahydrobiopterin metabolism
- GTP + H2O → 7,8-dihydroneopterin 3-triphosphate(4-) + Formate + H+ in the cytosol. GTP Cyclohydrolase I (EC 3.5.4.16), encoded by 1157362.3.3014_1.peg.

Miscellaneous
- CO2 + H2O ⇌ H+ + Bicarbonate in the cytosol. Carboxylic Acid Dissociation (EC 4.2.1.1), no gene assigned.

Selenoamino acid metabolism
- H2O + selenomethionine ⇌ 2-Oxobutanoate + Methaneselenol + Ammonium in the cytosol. Cystathionine Gamma-Lyase (EC 4.4.1.1), encoded by 1157362.3.279.peg.
- ATP + H2O + Selenide → AMP + phosphate + Selenophosphate in the cytosol. Selenophosphate Synthase (EC 2.7.9.3), encoded by SAE_RS17315.

Biosynthesis of siderophore group nonribosomal peptides
- H2O + Isochorismate → 2,3-Dihydro-2,3-dihydroxybenzoate + Pyruvate in the cytosol. isochorismatase (EC 3.3.2.1), encoded by SAE_RS05870.

Unassigned
- H+ + Oxaloacetate → CO2 + Pyruvate in the cytosol. Oxaloacetate Decarboxylase (EC 1.1.1.38, 1.1.1.40, 4.1.1.-, 4.1.1.3), encoded by SAE_RS04095 or SAE_RS04135 or SAE_RS04130 or SAE_RS04090.
- ATP + D-glycerate → 3-Phospho-D-glycerate + ADP + H+ in the cytosol. ATP:(R)-Glycerate 3-Phosphotransferase Ec:2.7.1.31, encoded by SAE_RS17675.

Oxidative phosphorylation
- H2O + Diphosphate → H+ + 2 phosphate in the cytosol. Inorganic Diphosphatase (EC 3.6.1.1), encoded by SAE_RS13500.

Lipoate metabolism
- ATP + Lipoate ⇌ lipoyl-AMP(1-) + Diphosphate in the cytosol. RE1944 (EC 2.3.1.65), encoded by SAE_RS18110 or SAE_RS08805.

Lipopolysaccharide biosynthesis
- dTDP-4-dehydro-6-deoxy-L-mannose(2-) + H+ + NADPH ⇌ dTDP-L-rhamnose + NADP+ in the cytosol. dTDP-4-dehydrorhamnose reductase, reversible (EC 1.1.1.133), encoded by SAE_RS15945.

Others
- H2O + Peptide-L-methionine + Oxidized thioredoxin ⇌ Peptide-L-methionine (R)-S-oxide + Reduced thioredoxin in the cytosol. Peptide-methionine thioredoxin-disulfide S-oxidoreductase, encoded by SAE_RS06200.

Sulfur metabolism
- H+ + NADPH + Oxidized thioredoxin ⇌ NADP+ + Reduced thioredoxin in the cytosol. Thioredoxin reductase (EC 1.8.1.9), encoded by SAE_RS12195 or SAE_RS19655.